GCF_001425485 (apachecolab/GEM-Generation-Pipeline): Amino acids and related molecules
Organism: an organism or community that the file does not name
12 reactions and 8 genes.
The model file names no subsystems; reactions are grouped by the subsystem or pathway that their identifiers have in BiGG, VMH, KEGG or MetaCyc, so a group may be only a fragment of its pathway.

- 3-Hydroxy-2-methylpropanoate + Nicotinamide adenine dinucleotide -> 2-Methyl-3-oxopropanoate + H+ + Nicotinamide adenine dinucleotide - reduced in the cytosol. 3 hydroxyisobutyrate dehydrogenase, encoded by WP_056693281.1 or WP_056694428.1.
- D-erythro-1-(Imidazol-4-yl)glycerol 3-phosphate -> H2O + 3-(Imidazol-4-yl)-2-oxopropyl phosphate in the cytosol. Imidazoleglycerol phosphate dehydratase (EC 4.2.1.19), encoded by WP_056692709.1.
- L-Glutamate + 3-(Imidazol-4-yl)-2-oxopropyl phosphate <-> 2-Oxoglutarate + L-Histidinol phosphate in the cytosol. Histidinol phosphate transaminase (EC 2.6.1.9), encoded by WP_056696430.1.
- L methionine R oxide + Reduced thioredoxin -> H2O + L-Methionine + Oxidized thioredoxin in the cytosol. L methionine R oxide reductase  trdrd, no gene assigned.
- Hydrogen peroxide + L-Methionine -> H2O + L Methionine S oxide in the cytosol. L methionine S oxide reductase  H2O2, encoded by WP_056688519.1.
- L Methionine S oxide + Reduced thioredoxin -> H2O + L-Methionine + Oxidized thioredoxin in the cytosol. L methionine S oxide reductase  trdrd (EC 1.8.4.13, 1.8.4.14), encoded by WP_056688519.1.
- Carbamoyl phosphate + L Ornithine <-> L-Citrulline + H+ + Phosphate in the cytosol. Ornithine carbamoyltransferase (EC 2.1.3.3), encoded by WP_056697616.1.
- H2O + 1-(5-Phosphoribosyl)-AMP -> 1-(5-Phosphoribosyl)-5-[(5-phosphoribosylamino)methylideneamino]imidazole-4-carboxamide in the cytosol. Phosphoribosyl AMP cyclohydrolase (EC 3.5.4.19), encoded by WP_056692666.1.
- H2O + D-O-Phosphoserine -> Phosphate + D-Serine in the cytosol. Phosphoserine phosphatase  D serine (EC 3.1.3.3), encoded by WP_056698414.1.
- H2O + S-Ribosyl-L-homocysteine -> L-Homocysteine + D-Ribose in the cytosol. 5 deoxyribos 5 ylhomocysteinase (EC 4.4.1.21), no gene assigned.
- L-Cysteate + H+ -> CO2 + Taurine in the cytosol. Sulfinoalanine decarboxylase (EC 4.1.1.15, 4.1.1.29), no gene assigned.
- 2-keto-4-methylthiobutyrate + L-Aspartate -> L-Methionine + Oxaloacetate in the cytosol. 2 keto 4 methylthiobutyrate transamination, no gene assigned.